Pathway: Folate transport and metabolism - Bacillus subtilis subsp. subtilis AG1839
KEGG pathway bsut04981
Organism: Bacillus subtilis subsp. subtilis AG1839 (Prokaryotes > Bacteria > Bacilli > Bacillus)
Derived from the reference map by orthology, which does not show that the pathway is active here.
Class: Organismal Systems > Digestive system

[Genes]
* yqgN (BSUB_02666): 5-formyltetrahydrofolate cyclo-ligase [K01934; EC 6.3.3.2]
* dfrA (BSUB_02346): dihydrofolate reductase [K00287; EC 1.5.1.3]
* glyA (BSUB_03925): serine hydroxymethyltransferase [K00600; EC 2.1.2.1]
* thyA (BSUB_01901): thymidylate synthase [K00560; EC 2.1.1.45]
* thyB (BSUB_02347): thymidylate synthase [K00560; EC 2.1.1.45]
* ybgG (BSUB_00289): homocysteine methyltransferase [K00547; EC 2.1.1.10]
